Serinicoccus-marinus (paromita98/RECONSTRUCTION-OF-GENOME-SCALE-METABOLIC-MODEL): succinate to cytochrome c oxidase via plastocyanin
Organism: Serinicoccus marinus
7 reactions and 3 genes.

1. Ferrocytochrome-c:oxygen oxidoreductase, EC 1.9.3.1
   4 H+ + O2 + 4 Cytochrome c2+ -> 2 H2O + 4 Cytochrome c3+  (cytosol)
   Genes: NZ_CP043808_1_1110641_1111429 and NZ_CP043808_1_1111501_1113207

2. fumarate reductase, EC 1.3.5.1
   Fumarate + Menaquinol 8 -> Succinate + Menaquinone 8  (cytosol)
   Genes: NZ_CP043808_1_520399_521127

3. fumarate reductase complex (i.e. FRD, involved in anaerobic respiration, repressed in aerobic respiration), EC 1.3.5.1
   Succinate + Ubiquinone-8 -> Fumarate + Ubiquinol-8  (cytosol)

4. fumarate reductase, EC 1.3.5.1
   Fumarate + 2-Demethylmenaquinol 8 -> Succinate + 2-Demethylmenaquinone 8  (cytosol)
   Genes: NZ_CP043808_1_520399_521127

5. Succinic dehydrogenase, EC 1.3.5.1
   Succinate + Ubiquinone-6 -> Fumarate + Ubiquinol-6  (cytosol)

6. succinate dehydrogenase (menaquinol 7:0 proton), EC 1.3.5.1
   Fumarate [cytosol] + mql7 [extracellular space] <-> Succinate [cytosol] + Menaquinone 7 [extracellular space]
   Genes: NZ_CP043808_1_520399_521127

7. succinate dehydrogenase (methylmenaquinol 7: 0proton), EC 1.3.5.1
   Fumarate [cytosol] + methymenaquinol 7 [extracellular space] -> Succinate [cytosol] + methylmenaquinone 7 [extracellular space]
   Genes: NZ_CP043808_1_520399_521127